One subsystem of filtered-Reactions.tbl (DriesClose/Validation-PaRMMoSaHN), a genome-scale metabolic model of an organism or community that the file does not name: 8 reactions and 5 genes.

1. hydrogen-carbonate:L-glutamine amido-ligase (ADP-forming, carbamate-phosphorylating), EC 6.3.5.5, 2.7.2.9
   H2O + 2 ATP + L-Glutamine + H2CO3 => Phosphate + 2 H+ + 2 ADP + L-Glutamate + Carbamoylphosphate  (cytosol)
   Genes: BCPNCO_13450 and BCPNCO_13455

2. Carbamoyl-phosphate:L-aspartate carbamoyltransferase, EC 2.1.3.2
   Carbamoylphosphate + L-Aspartate <=> Phosphate + H+ + N-Carbamoyl-L-aspartate  (cytosol)
   Genes: BCPNCO_13505

3. (S)-Dihydroorotate amidohydrolase, EC 3.5.2.3
   H2O + S-Dihydroorotate <=> H+ + N-Carbamoyl-L-aspartate  (cytosol)
   Genes: BCPNCO_02835

4. rxn07456, EC 6.3.5.5, 2.7.2.9
   NH3 + 2 ATP + H2CO3 => Phosphate + 2 H+ + 2 ADP + Carbamoylphosphate  (cytosol)
   Genes: BCPNCO_13450 and BCPNCO_13455

5. (S)-dihydroorotate:quinone oxidoreductase, EC 1.3.98.1, 1.3.3.1
   S-Dihydroorotate + Ubiquinone-8 => Orotate + Ubiquinol-8  (cytosol)

6. dihydroorotic acid (menaquinone-8), EC 1.3.98.1, 1.3.3.1
   S-Dihydroorotate + Menaquinone 8 => Orotate + Menaquinol 8  (cytosol)
   Genes: BCPNCO_13485

7. Fumarate dependent DHORD, EC 1.3.98.1, 1.3.3.1
   Fumarate + S-Dihydroorotate => Succinate + Orotate  (cytosol)
   Genes: BCPNCO_13485

8. Dihydroorotate dehydrogenase, EC 1.3.98.1, 1.3.3.1
   O2 + S-Dihydroorotate => H2O2 + Orotate  (cytosol)
   Genes: BCPNCO_13485

Genes: BCPNCO_13450, BCPNCO_13455, BCPNCO_13505, BCPNCO_02835, BCPNCO_13485

Subsystem: UMP biosynthesis II